One subsystem of Model Exported from COBRA Toolbox (emilpaulitz/PCM), a genome-scale metabolic model of Arabidopsis thaliana: 11 reactions and 33 genes.

reaction | equation | compartment | EC | gene rule | PMID
2-phospho-D-glycerate hydro-lyase (phosphoenolpyruvate-forming) | 2-Phosphoglycerate <-> H2O, water + Phosphoenolpyruvate | chloroplast | 4.2.1.11 | KIW84_010695 or lcl_JAMSHJ010000001.1_prot_KAI5441328.1_1004 | -
D-Fructose-1,6-bisphosphate 1-phosphohydrolase | H2O, water + Fructose 1,6-bisphosphate -> Orthophosphate + 2 H+, proton + D-Fructose 6-phosphate | chloroplast | 3.1.3.11 | KIW84_034367 or lcl_JAMSHJ010000003.1_prot_KAI5429751.1_6141 | -
ATP:D-fructose-6-phosphate 1-phosphotransferase | Adenosine 5-triphosphate + H+, proton + D-Fructose 6-phosphate -> Adenosine 5-diphosphate + Fructose 1,6-bisphosphate | chloroplast | 2.7.1.11 | KIW84_023017 or KIW84_043441 or KIW84_064640 or lcl_JAMSHJ010000004.1_prot_KAI5419269.1_4945 or lcl_JAMSHJ010000006.1_prot_KAI5399357.1_6711 | -
ATP:3-phospho-D-glycerate 1-phosphotransferase | Adenosine 5-triphosphate + 3-Phosphoglycerate <-> Adenosine 5-diphosphate + 3-Phospho-D-glyceroyl phosphate | chloroplast | 2.7.2.3 | KIW84_010283 or lcl_JAMSHJ010000001.1_prot_KAI5440752.1_428 or lcl_JAMSHJ010000001.1_prot_KAI5440753.1_429 or lcl_JAMSHJ010000001.1_prot_KAI5440754.1_430 | -
Pyr kinase | Adenosine 5-diphosphate + Phosphoenolpyruvate + H+, proton -> Adenosine 5-triphosphate + Pyruvate | chloroplast | 2.7.1.40 | (lcl_JAMSHJ010000001.1_prot_KAI5443860.1_3535 and lcl_JAMSHJ010000006.1_prot_KAI5397783.1_5136) or (lcl_JAMSHJ010000006.1_prot_KAI5397783.1_5136 and lcl_JAMSHJ010000001.1_prot_KAI5443859.1_3536) | -
ATP:pyruvate,water phosphotransferase | H2O, water + Adenosine 5-triphosphate + Pyruvate -> Orthophosphate + Adenosine 5-monophosphate + Phosphoenolpyruvate + 2 H+, proton | chloroplast | 2.7.9.2 | GRMZM2G412611_T01.CDS | -
D-glyceraldehyde-3-phosphate:NAD+ oxidoreductase (phosphorylating) | NAD+ + Orthophosphate + Glyceraldehyde 3-phosphate <-> NADH + H+, proton + 3-Phospho-D-glyceroyl phosphate | chloroplast | 1.2.1.12, 1.2.1.59 | lcl_JAMSHJ010000001.1_prot_KAI5440765.1_441 or lcl_JAMSHJ010000003.1_prot_KAI5425601.1_1991 | -
D-fructose-1,6-bisphosphate D-glyceraldehyde-3-phosphate-lyase (glycerone-phosphate-forming) | Fructose 1,6-bisphosphate <-> 4 H+, proton + Dihydroxyacetone phosphate + Glyceraldehyde 3-phosphate | chloroplast | 4.1.2.13 | KIW84_065976 or KIW84_074187 or KIW84_074188 or lcl_JAMSHJ010000006.1_prot_KAI5401327.1_8680 or lcl_JAMSHJ010000007.1_prot_KAI5388394.1_5990 or lcl_JAMSHJ010000007.1_prot_KAI5388395.1_5992 or lcl_JAMSHJ010000007.1_prot_KAI5388396.1_5991 | -
D-glyceraldehyde-3-phosphate aldose-ketose-isomerase | Glyceraldehyde 3-phosphate <-> Dihydroxyacetone phosphate | chloroplast | 5.3.1.1 | KIW84_031555 or lcl_JAMSHJ010000003.1_prot_KAI5425780.1_2170 | -
alpha-D-Glucose 6-phosphate ketol-isomerase | alpha-D-Glucose 6-phosphate <-> D-Fructose 6-phosphate | chloroplast | 5.3.1.9 | KIW84_022096 or lcl_JAMSHJ010000002.1_prot_KAI5435549.1_3044 | -
D-phosphoglycerate 2,3-phosphomutase | 2-Phosphoglycerate <-> 3-Phosphoglycerate | chloroplast | 5.4.2.11, 5.4.2.12 | lcl_JAMSHJ010000005.1_prot_KAI5407947.1_5741 or lcl_JAMSHJ010000005.1_prot_KAI5407948.1_5740 or lcl_JAMSHJ010000007.1_prot_KAI5384409.1_2005 | -

Subsystem: MetaCyc:glycolysis I (from glucose 6-phosphate)